One subsystem of 2020965.0 (lanl/friendlyNets), a genome-scale metabolic model of Bifidobacterium imperatoris: 13 reactions and 7 genes.
The model file names no subsystems; reactions are grouped by the subsystem or pathway that their identifiers have in BiGG, VMH, KEGG or MetaCyc, so a group may be only a fragment of its pathway.

1. 1-Deoxy-D-xylulose-5-phosphate isomeroreductase, EC 1.1.1.267
   2-C-methyl-D-erythritol4-phosphate + NADP <=> 1-deoxy-D-xylulose5-phosphate + NADPH + H+  (cytosol)
   Genes: QSY57758.1

2. CTP: 2-C-Methyl-D-erythritol 4-phosphate cytidylyltransferase, EC 2.7.7.60
   CTP + 2-C-methyl-D-erythritol4-phosphate => PPi + 4--cytidine5-diphospho-2-C-methyl-D-erythritol  (cytosol)
   Genes: QSY58695.1

3. ATP:4-(Cytidine 5'-diphospho)-2-C-methyl-D-erythritol 2-phosphotransferase, EC 2.7.1.148
   4--cytidine5-diphospho-2-C-methyl-D-erythritol + ATP => ADP + H+ + 2-phospho-4--cytidine5-diphospho-2-C-methyl-D-erythritol  (cytosol)
   Genes: QSY58338.1

4. 2-Phospho-4-(cytidine 5'-diphospho)-2-C-methyl-D-erythritol CMP-lyase (cyclizing), EC 4.6.1.12
   2-phospho-4--cytidine5-diphospho-2-C-methyl-D-erythritol <=> 2-C-methyl-D-erythritol2-4-cyclodiphosphate + CMP  (cytosol)
   Genes: QSY58846.1

5. (E)-4-hydroxy-3-methylbut-2-en-1-yl-diphosphate:oxidized ferredoxinoxidoreductase (hydrating), EC 1.17.7.1
   2 H+ + 2-C-methyl-D-erythritol2-4-cyclodiphosphate + 2 Reducedferredoxin => H2O + 1-Hydroxy-2-methyl-2-butenyl 4-diphosphate + 2 Oxidizedferredoxin  (cytosol)

6. 1-hydroxy-2-methyl-2-(E)-butenyl 4-diphosphate reductase (dmpp), EC 1.17.1.2
   1-Hydroxy-2-methyl-2-butenyl 4-diphosphate + NADH + H+ => DMAPP + H2O + NAD  (cytosol)
   Genes: QSY57666.1

7. Dimethylallyl-diphosphate:isopentenyl-diphosphate, EC 2.5.1.1
   Isopentenyldiphosphate + DMAPP => Geranyldiphosphate + PPi + H+  (cytosol)

8. Geranyl-diphosphate:isopentenyl-diphosphate geranyltrans-transferase, EC 2.5.1.10
   Isopentenyldiphosphate + Geranyldiphosphate => PPi + H+ + Farnesyldiphosphate  (cytosol)

9. trans,trans-Farnesyl-diphosphate:isopentenyl-diphosphate farnesyltranstransferase, EC 2.5.1.29
   Isopentenyldiphosphate + Farnesyldiphosphate => Geranylgeranyl diphosphate + PPi + H+  (cytosol)
   Genes: QSY57603.1

10. (2E,6E)-farnesyl-diphosphate:isopentenyl-diphosphate farnesyltranstransferase (adding 4 isopentenyl units), EC 2.5.1.30
   4 Isopentenyldiphosphate + Farnesyldiphosphate => 4 PPi + 4 H+ + all-trans-Heptaprenyl diphosphate  (cytosol)

11. isopentenyl-diphosphate:NAD(P)+ oxidoreductase, EC 1.17.1.2
   NADPH + H+ + 1-Hydroxy-2-methyl-2-butenyl 4-diphosphate => H2O + NADP + Isopentenyldiphosphate  (cytosol)
   Genes: QSY57666.1

12. (2Z,6E)-farnesyl-diphosphate:isopentenyl-diphosphate farnesylcistransferase (adding 7 isopentenyl units), EC 2.5.1.86
   (2Z,6E)-Farnesyl diphosphate + 7 Isopentenyldiphosphate => (2Z,6Z,10Z,14Z,18Z,22Z,26Z,30Z,34E)-Decaprenyl diphosphate + 7 PPi + 7 H+  (cytosol)
   Genes: QSY57755.1

13. (2E,6E)-farnesyl-diphosphate:isopentenyl-diphosphate cistransferase (adding 8 isopentenyl units), EC 2.5.1.31
   7 Isopentenyldiphosphate + trans,trans,cis-Geranylgeranyl diphosphate => 7 PPi + 7 H+ + Bactoprenyl diphosphate  (cytosol)

Subsystem: Terpenoid backbone biosynthesis